tetrahydromonapterin biosynthesis in Klebsiella variicola
Subsystem of Klebsiella_variicola_Metacyc (JunGeng/Microbiota-D3), a genome-scale metabolic model of Klebsiella variicola. It holds 3 reactions and 3 genes.

reaction | equation | compartment | EC | gene rule | PMID
GTP cyclohydrolase;GTP cyclohydrolase I | GTP + H2O → 7,8-dihydroneopterin 3'-triphosphate + formate + H+ | system | 3.5.4.16 | WP_008804025.1 | -
dihydroneopterin triphosphate 2'-epimerase | 7,8-dihydroneopterin 3'-triphosphate ⇌ 7,8-dihydromonapterin triphosphate | system | 5.1.99.7 | WP_002913200.1 | -
dihydromonapterin reductase | 7,8-dihydromonapterin + NADPH + H+ → 5,6,7,8-tetrahydromonapterin + NADP+ | system | 1.5.1.50 | WP_012541894.1 | -

Genes: WP_002913200.1, WP_008804025.1, WP_012541894.1